One subsystem of EMBL GEMs Acetoanaerobium sticklandii DSM 519, a genome-scale metabolic model of Acetoanaerobium sticklandii DSM 519: 5 reactions and 1 gene.
The model file names no subsystems; reactions are grouped by the subsystem or pathway that their identifiers have in BiGG, VMH, KEGG or MetaCyc, so a group may be only a fragment of its pathway.

- Acetyl-CoA + Decanoyl CoA <=> 3-Oxododecanoyl-CoA + CoA in the cytosol. Acetyl CoA C acyltransferase  decanoyl CoA (EC 2.3.1.16), no gene assigned.
- Acetyl-CoA + Dodecanoyl CoA n C120CoA <=> 3-Oxotetradecanoyl-CoA + CoA in the cytosol. Acetyl CoA C acyltransferase  dodecanoyl CoA, no gene assigned.
- O2 + 2 2-Methylbutanoyl-CoA => 2 H2O + 2 Trans-2-Methylbut-2-enoyl-CoA in the cytosol. Acyl CoA dehydrogenase  2 methylbutnoyl CoA (EC 1.3.99.2), encoded by WP_013361348.1.
- NAD+ + Decanoyl CoA <=> Trans-Dec-2-enoyl-CoA + H+ + NADH in the cytosol. Acyl CoA dehydrogenase  decanoyl CoA (EC 1.1.1, 1.3.99.3), encoded by WP_013361348.1.
- NAD+ + Dodecanoyl CoA n C120CoA <=> H+ + NADH + Trans Dodec 2 enoyl CoA in the cytosol. Acyl CoA dehydrogenase  dodecanoyl CoA, encoded by WP_013361348.1.

Subsystem: Lipids